folate transformations I in an organism or community that the file does not name
Subsystem of ccme_p (ZOROLOLO/Chroococcidiopsis_GEM), a genome-scale metabolic model of an organism or community that the file does not name. It holds 10 reactions and 7 genes.

- 5-Methyltetrahydropteroyltri-L-glutamate + Selenohomocysteine <-> Tetrahydropteroyltri-L-glutamate + Selenomethionine in the cytosol. 5-methyltetrahydropteroyltri-L-glutamate:L-selenohomocysteine Se-methyltransferase (EC 2.1.1.13), encoded by NZ_CP083761_1_374.
- ATP + Formate + Tetrahydrofolate -> Phosphate + ADP + 10-Formyltetrahydrofolate in the cytosol. Formate:tetrahydrofolate ligase (ADP-forming) (EC 6.3.4.3), no gene assigned.
- H2O + 10-Formyltetrahydrofolate -> H+ + Formate + Tetrahydrofolate in the cytosol. 10-Formyltetrahydrofolate amidohydrolase (EC 3.5.1.10), encoded by NZ_CP083761_1_1244 or NZ_CP083761_1_1245.
- H2O + Glycine + 5-10-Methylenetetrahydrofolate <-> L-Serine + Tetrahydrofolate in the cytosol. 5,10-Methylenetetrahydrofolate:glycine hydroxymethyltransferase (EC 2.1.2.1), encoded by NZ_CP083761_1_2809.
- L-Serine + H4MPT -> H2O + Glycine + 5,10-Methylenetetrahydromethanopterin in the cytosol. 5,10-methylenetetrahydromethanopterin:glycine hydroxymethyltransferase (EC 2.1.2.1), encoded by NZ_CP083761_1_2809.
- NAD + Glycine + Tetrahydrofolate -> CO2 + NH3 + NADH + 5-10-Methylenetetrahydrofolate in the cytosol. glycine synthase (EC 1.4.4.2), encoded by NZ_CP083761_1_1759.
- NADP + 5-10-Methylenetetrahydrofolate <-> NADPH + 5-10-Methenyltetrahydrofolate in the cytosol. 5,10-methylenetetrahydrofolate:NADP+ oxidoreductase (EC 1.5.1.5), encoded by NZ_CP083761_1_3728.
- H2O + 5-10-Methenyltetrahydrofolate <-> H+ + 10-Formyltetrahydrofolate in the cytosol. 5,10-Methenyltetrahydrofolate 5-hydrolase(decyclizing) (EC 3.5.4.9), encoded by NZ_CP083761_1_3728.
- 2 H+ + 5-10-Methylenetetrahydrofolate + 2 Reducedferredoxin -> 5-Methyltetrahydrofolate + 2 Oxidizedferredoxin in the cytosol. 5-methyltetrahydrofolate:ferredoxin oxidoreductase (EC 1.5.7.1), encoded by NZ_CP083761_1_2830.
- Homocysteine + 5-Methyltetrahydrofolate -> L-Methionine + Tetrahydrofolate in the cytosol. 5-Methyltetrahydrofolate:L-homocysteine S-methyltransferase (EC 2.1.1.13), encoded by NZ_CP083761_1_374.

Genes: NZ_CP083761_1_1244, NZ_CP083761_1_1245, NZ_CP083761_1_2809, NZ_CP083761_1_374, NZ_CP083761_1_3728, NZ_CP083761_1_1759, NZ_CP083761_1_2830